One subsystem of R_bromii_L263 (cumbof/muODE), a genome-scale metabolic model of an organism or community that the file does not name: 51 reactions and 2 genes.

- CoA + 3-Oxoadipyl-CoA → Acetyl-CoA + Succinyl-CoA in the cytosol. Succinyl-CoA:acetyl-CoA C-acyltransferase (EC 2.3.1.16, 2.3.1.9), encoded by NZ_DS480316_1_36. KEGG R00829; MetaNetX MNXR94967.
- Acetyl-CoA + Propionyl-CoA ⇌ CoA + 2-Methylacetoacetyl-CoA in the cytosol. acetyl-CoA:propanoyl-CoA 2-C-acetyltransferase (EC 2.3.1.16, 2.3.1.9), encoded by NZ_DS480316_1_36. KEGG R00927; MetaNetX MNXR95195.
- Acetyl-CoA + Butyryl-CoA ⇌ CoA + 3-Oxohexanoyl-CoA in the cytosol. butanoyl-CoA:acetyl-CoA C-butanoyltransferase (EC 2.3.1.16, 2.3.1.9), encoded by NZ_DS480316_1_36. KEGG R01177; MetaNetX MNXR95196.
- NAD + (S)-Hydroxyhexanoyl-CoA ⇌ H+ + NADH + 3-Oxohexanoyl-CoA in the cytosol. (S)-Hydroxyhexanoyl-CoA:NAD+ oxidoreductase (EC 1.1.1.35), encoded by NZ_DS480316_1_38. KEGG R04748; MetaNetX MNXR100543.
- Acetyl-CoA + Octanoyl-CoA ⇌ CoA + 3-Oxodecanoyl-CoA in the cytosol. Octanoyl-CoA:acetyl-CoA C-acyltransferase (EC 2.3.1.16, 2.3.1.9), encoded by NZ_DS480316_1_36. KEGG R03778; MetaNetX MNXR95198.
- NAD + (S)-Hydroxydecanoyl-CoA ⇌ H+ + NADH + 3-Oxodecanoyl-CoA in the cytosol. (S)-Hydroxydecanoyl-CoA:NAD+ oxidoreductase (EC 1.1.1.35), encoded by NZ_DS480316_1_38. KEGG R04743; MetaNetX MNXR100545.
- Acetyl-CoA + Myristoyl-CoA ⇌ CoA + 3-Oxopalmitoyl-CoA in the cytosol. myristoyl-CoA:acetylCoA C-myristoyltransferase (EC 2.3.1.16, 2.3.1.9), encoded by NZ_DS480316_1_36. KEGG R03991; MetaNetX MNXR95203.
- NAD + (S)-3-Hydroxyhexadecanoyl-CoA ⇌ H+ + NADH + 3-Oxopalmitoyl-CoA in the cytosol. (S)-3-Hydroxyhexadecanoyl-CoA:NAD+ oxidoreductase (EC 1.1.1.35), encoded by NZ_DS480316_1_38. KEGG R04737; MetaNetX MNXR100548.
- Acetyl-CoA + Decanoyl-CoA ⇌ CoA + 3-Oxododecanoyl-CoA in the cytosol. Decanoyl-CoA:acetyl-CoA C-acyltransferase (EC 2.3.1.16, 2.3.1.9), encoded by NZ_DS480316_1_36. KEGG R04742; MetaNetX MNXR95200.
- NAD + (S)-3-Hydroxydodecanoyl-CoA ⇌ H+ + NADH + 3-Oxododecanoyl-CoA in the cytosol. (S)-3-Hydroxydodecanoyl-CoA:NAD+ oxidoreductase (EC 1.1.1.35), encoded by NZ_DS480316_1_38. KEGG R04741; MetaNetX MNXR100546.
- Acetyl-CoA + Hexanoyl-CoA ⇌ CoA + 3-Oxooctanoyl-CoA in the cytosol. Hexanoyl-CoA:acetyl-CoA C-acyltransferase (EC 2.3.1.16, 2.3.1.9), encoded by NZ_DS480316_1_36. KEGG R04747; MetaNetX MNXR109092.
- NAD + (S)-Hydroxyoctanoyl-CoA ⇌ H+ + NADH + 3-Oxooctanoyl-CoA in the cytosol. (S)-Hydroxyoctanoyl-CoA:NAD+ oxidoreductase (EC 1.1.1.35), encoded by NZ_DS480316_1_38. KEGG R04745; MetaNetX MNXR100544.
- CoA + Benzoyl acetyl-CoA ⇌ H+ + Acetyl-CoA + Benzoyl-CoA in the cytosol. rxn03796 (EC 2.3.1.16, 2.3.1.9), encoded by NZ_DS480316_1_36. KEGG R05506; MetaNetX MNXR109642.
- Acetyl-CoA + Acyl-CoA ⇌ CoA + 3-Oxoacyl-CoA in the cytosol. Acyl-CoA:acetyl-CoA C-acyltransferase (EC 2.3.1.16, 2.3.1.9), encoded by NZ_DS480316_1_36. KEGG R00391; MetaNetX MNXR100928.
- NAD + (S)-3-Hydroxyacyl-CoA ⇌ H+ + NADH + 3-Oxoacyl-CoA in the cytosol. (3S)-3-Hydroxyacyl-CoA:NAD+ oxidoreductase (EC 1.1.1.35), encoded by NZ_DS480316_1_38. KEGG R01778; MetaNetX MNXR100551.
- Acetyl-CoA + Lauroyl-CoA ⇌ CoA + 3-Oxotetradecanoyl-CoA in the cytosol. Lauroyl-CoA:acetyl-CoA C-acyltransferase (EC 2.3.1.16, 2.3.1.9), encoded by NZ_DS480316_1_36. KEGG R03858; MetaNetX MNXR95201.
- H+ + NADH + 3-Oxotetradecanoyl-CoA → NAD + (S)-3-Hydroxytetradecanoyl-CoA in the cytosol. (S)-3-Hydroxytetradecanoyl-CoA:NAD+ oxidoreductase (EC 1.1.1.35), encoded by NZ_DS480316_1_38. KEGG R04739; MetaNetX MNXR100547.
- (S)-3-Hydroxytetradecanoyl-CoA ⇌ H2O + (2E)-Tetradecenoyl-CoA in the cytosol. (S)-3-Hydroxytetradecanoyl-CoA hydro-lyase (EC 4.2.1.74), no gene assigned. KEGG R04740; MetaNetX MNXR97891.
- Acetyl-CoA + OPC6-CoA ⇌ CoA + 3-Oxo-OPC8-CoA in the cytosol. rxn07681 (EC 2.3.1.16, 2.3.1.9), encoded by NZ_DS480316_1_36. KEGG R07891; MetaNetX MNXR111474.
- NAD + 3-Hydroxy-OPC8-CoA ⇌ H+ + NADH + 3-Oxo-OPC8-CoA in the cytosol. rxn07680 (EC 1.1.1.35), encoded by NZ_DS480316_1_38. KEGG R07890; MetaNetX MNXR111473.
- Acetyl-CoA + OPC4-CoA ⇌ CoA + 3-Oxo-OPC6-CoA in the cytosol. rxn07685 (EC 2.3.1.16, 2.3.1.9), encoded by NZ_DS480316_1_36. KEGG R07895; MetaNetX MNXR111478.
- NAD + 3-Hydroxy-OPC6-CoA ⇌ H+ + NADH + 3-Oxo-OPC6-CoA in the cytosol. rxn07684 (EC 1.1.1.35), encoded by NZ_DS480316_1_38. KEGG R07894; MetaNetX MNXR111477.
- Acetyl-CoA + (+)-7-Isojasmonic acid CoA ⇌ CoA + 3-Oxo-OPC4-CoA in the cytosol. rxn07689 (EC 2.3.1.16, 2.3.1.9), encoded by NZ_DS480316_1_36. KEGG R07899; MetaNetX MNXR111482.
- NAD + 3-Hydroxy-OPC4-CoA ⇌ H+ + NADH + 3-Oxo-OPC4-CoA in the cytosol. rxn07688 (EC 1.1.1.35), encoded by NZ_DS480316_1_38. KEGG R07898; MetaNetX MNXR111481.
- Acetyl-CoA + (4Z,7Z,10Z,13Z,16Z,19Z)-Docosahexaenoyl-CoA ⇌ CoA + (6Z,9Z,12Z,15Z,18Z,21Z)-3-Oxotetracosahexa-6,9,12,15,18,21-enoyl-CoA in the cytosol. rxn07727 (EC 2.3.1.16, 2.3.1.9), encoded by NZ_DS480316_1_36. KEGG R07937; MetaNetX MNXR111520.
- Acetyl-CoA + (4Z,7Z,10Z,13Z,16Z)-Docosapentaenoyl-CoA ⇌ CoA + (6Z,9Z,12Z,15Z,18Z)-3-Oxotetracosapenta-6,9,12,15,18-enoyl-CoA in the cytosol. rxn07743 (EC 2.3.1.16, 2.3.1.9), encoded by NZ_DS480316_1_36. KEGG R07953; MetaNetX MNXR111536.
- CoA + 7-Methyl-3-oxo-6-octenoyl-CoA ⇌ Acetyl-CoA + 5-Methylhex-4-enoyl-CoA in the cytosol. 7-methyl-3-oxo-6-octenoyl-CoA:acetyl-CoA C-acyltransferase (EC 2.3.1.16, 2.3.1.9), encoded by NZ_DS480316_1_36. KEGG R08091; MetaNetX MNXR111670.
- CoA + 5-Methyl-3-oxo-4-hexenoyl-CoA ⇌ H+ + Acetyl-CoA + Dimethylacryloyl-CoA in the cytosol. 3-methylcrotonyl-CoA:acetyl-CoA C-acyltransferase (EC 2.3.1.16, 2.3.1.9), encoded by NZ_DS480316_1_36. KEGG R08095; MetaNetX MNXR111674.
- NAD + (S)-3-Hydroxybutyryl-CoA ⇌ H+ + NADH + Acetoacetyl-CoA in the cytosol. (S)-3-Hydroxybutanoyl-CoA:NAD+ oxidoreductase (EC 1.1.1.35), encoded by NZ_DS480316_1_38. KEGG R01975; MetaNetX MNXR100541.
- 3-Hydroxypropanoyl-CoA ⇌ H2O + Acrylyl-CoA in the cytosol. 3-Hydroxypropionyl-CoA hydro-lyase (EC 4.2.1.116), no gene assigned. KEGG R03045; MetaNetX MNXR100691.
- (S)-3-Hydroxydodecanoyl-CoA ⇌ H2O + (2E)-Dodecenoyl-CoA in the cytosol. (S)-3-Hydroxydodecanoyl-CoA hydro-lyase (EC 4.2.1.74), no gene assigned. KEGG R04170; MetaNetX MNXR97890.
- 2-methyl-3-hydroxy-butyryl-CoA ⇌ H2O + Tiglyl-CoA in the cytosol. (2S,3S)-3-Hydroxy-2-methylbutanoyl-CoA hydro-liase (EC 4.2.1.150), no gene assigned. KEGG R04204; MetaNetX MNXR97894.
- H2O + Methacrylyl-CoA ⇌ (S)-3-Hydroxyisobutyryl-CoA in the cytosol. (S)-3-Hydroxyisobutyryl-CoA hydro-lyase (EC 4.2.1.150), no gene assigned. MetaNetX MNXR97885.
- (S)-3-Hydroxyhexadecanoyl-CoA ⇌ H2O + (2E)-Hexadecenoyl-CoA in the cytosol. (S)-3-Hydroxyhexadecanoyl-CoA hydro-lyase (EC 4.2.1.74), no gene assigned. KEGG R04738; MetaNetX MNXR97892.
- (S)-Hydroxydecanoyl-CoA ⇌ H2O + (2E)-Decenoyl-CoA in the cytosol. (S)-Hydroxydecanoyl-CoA hydro-lyase (EC 4.2.1.74), no gene assigned. KEGG R04744; MetaNetX MNXR97889.
- (S)-Hydroxyoctanoyl-CoA ⇌ H2O + (2E)-Octenoyl-CoA in the cytosol. (S)-Hydroxyoctanoyl-CoA hydro-lyase (EC 4.2.1.74), no gene assigned. KEGG R04746; MetaNetX MNXR97888.
- (S)-Hydroxyhexanoyl-CoA ⇌ H2O + (2E)-Hexenoyl-CoA in the cytosol. (S)-Hydroxyhexanoyl-CoA hydro-lyase (EC 4.2.1.74), no gene assigned. KEGG R04749; MetaNetX MNXR97886.
- NAD + 3alpha,7alpha,24-Trihydroxy-5beta-cholestanoyl-CoA ⇌ H+ + NADH + 3alpha,7alpha-Dihydroxy-5beta-24-oxocholestanoyl-CoA in the cytosol. 3alpha,7alpha,24-trihydroxy-5beta-cholestanoyl-CoA:NAD+ oxidoreductase (EC 1.1.1.35), encoded by NZ_DS480316_1_38. KEGG R04810; MetaNetX MNXR109134.
- CoA + 3alpha,7alpha-Dihydroxy-5beta-24-oxocholestanoyl-CoA → Propionyl-CoA + Chenodeoxyglycocholoyl-CoA in the cytosol. acetyl-CoA C-acyltransferase, putative / 3-ketoacyl-CoA thiolase, putative (EC 2.3.1.16, 2.3.1.9), encoded by NZ_DS480316_1_36.
- NAD + 3alpha,7alpha,12alpha,24-Tetrahydroxy-5beta-cholestanoyl-CoA ⇌ H+ + NADH + 3alpha,7alpha,12alpha-Trihydroxy-5beta-24-oxocholestanoyl-CoA in the cytosol. 3alpha,7alpha,12alpha,24-tetrahydroxy-5beta-cholestanoyl-CoA:NAD+ oxidoreductase (EC 1.1.1.35), encoded by NZ_DS480316_1_38. KEGG R04812; MetaNetX MNXR109136.
- NAD + (24R,25R)-3alpha,7alpha,12alpha,24-Tetrahydroxy-5beta-cholestan-26- oyl-CoA ⇌ H+ + NADH + 3alpha,7alpha,12alpha-Trihydroxy-5beta-24-oxocholestanoyl-CoA in the cytosol. 3alpha,7alpha,12alpha,24-tetrahydroxy-5beta-cholestanoyl-CoA:NAD+ oxidoreductase (EC 1.1.1.35), encoded by NZ_DS480316_1_38.
- NAD + (Hydroxymethylphenyl)succinyl-CoA ⇌ H+ + NADH + Benzoylsuccinyl-CoA in the cytosol. (3S)-3-Hydroxyacyl-CoA:NAD+ oxidoreductase (EC 1.1.1.35), encoded by NZ_DS480316_1_38. KEGG R05575; MetaNetX MNXR109693.
- H+ + NADH + 3-Oxoadipyl-CoA → NAD + (3S)-3-Hydroxyadipyl-CoA in the cytosol. (S)-3-hydroxyacyl-CoA:NAD+ oxidoreductase (EC 1.1.1.35), encoded by NZ_DS480316_1_38. KEGG R06941; MetaNetX MNXR100555.
- (S)-3-Hydroxyacyl-CoA ⇌ H2O + trans-2-Enoyl-CoA in the cytosol. (3S)-3-Hydroxyacyl-CoA hydro-lyase (EC 4.2.1.74), no gene assigned. KEGG R02685; MetaNetX MNXR107667.
- 3-Hydroxy-OPC8-CoA ⇌ H2O + trans-2-Enoyl-OPC8-CoA in the cytosol. rxn07679 (EC 4.2.1.74), no gene assigned. KEGG R07889; MetaNetX MNXR111472.
- 3-Hydroxy-OPC6-CoA ⇌ H2O + trans-2-Enoyl-OPC6-CoA in the cytosol. rxn07683 (EC 4.2.1.74), no gene assigned. KEGG R07893; MetaNetX MNXR111476.
- 3-Hydroxy-OPC4-CoA ⇌ H2O + trans-2-Enoyl-OPC4-CoA in the cytosol. rxn07687 (EC 4.2.1.74), no gene assigned. KEGG R07897; MetaNetX MNXR111480.
- NAD + 3-Hydroxy-5-methylhex-4-enoyl-CoA ⇌ H+ + NADH + 5-Methyl-3-oxo-4-hexenoyl-CoA in the cytosol. 3-hydroxy-5-methylhex-4-enoyl-CoA:NAD+ oxidoreductase (EC 1.1.1.35), encoded by NZ_DS480316_1_38. KEGG R08094; MetaNetX MNXR111673.
- NAD + (S)-3-Hydroxyoctadecanoyl-CoA → H+ + NADH + 3-Oxostearoyl-CoA in the cytosol. 3-hydroxyacyl-CoA dehydrogenase (3-oxooctadecanoyl-CoA) (EC 1.1.1.35), encoded by NZ_DS480316_1_38.
- CoA + 3-Oxostearoyl-CoA → H+ + Acetyl-CoA + Palmitoyl-CoA in the cytosol. 3-ketoacyl-CoA thiolase (EC 2.3.1.16, 2.3.1.9), encoded by NZ_DS480316_1_36.
- NAD + (2R)-3-hydroxy-2-methylpropanoate ⇌ H+ + NADH + (2S)-2-methyl-3-oxopropanoate in the cytosol. 3-Hydroxy-2-methylpropanoate:NAD+ oxidoreductase (EC 1.1.1.35), encoded by NZ_DS480316_1_38.

Subsystem: benzoyl-CoA biosynthesis